blankName (saracardoso/Metabolic_Models): Transport reactions (part 10 of 22)
Organism: Homo sapiens
4034 reactions and 586 genes.

1405. Resistance-Nodulation-Cell Division (Rnd) Tcdb:2.A.60.1.14
   HCO3- [cytosol] + S-glutathionyl-ethacrynic acid [cytosol] + Chenodeoxycholate [extracellular] -> HCO3- [extracellular] + S-glutathionyl-ethacrynic acid [extracellular] + Chenodeoxycholate [cytosol]
   Genes: SLCO1A2
   Evidence: PMID 11076394, 11076396, 14579113
   MetaNetX MNXR106056 Closed in the default model.

1406. MAR04868
   malate [cytosol] + sulfite [mitochondria] -> malate [mitochondria] + sulfite [cytosol]
   Genes: SLC25A10
   Evidence: PMID 14598172, 10585886, 4424886, 4441366, 5099217, 8329439
   MetaNetX MNXR101348 Closed in the default model.

1407. MAR03951
   Na+ [cytosol] + sulfite [cytosol] <-> Na+ [extracellular] + sulfite [extracellular]

1408. Transport of Methylmalonate, Antiport with Sulphite
   methylmalonate [cytosol] + sulfite [extracellular] -> sulfite [cytosol] + methylmalonate [extracellular]
   Evidence: PMID 18213522 Closed in the default model.

1409. MAR04184, EC 1.8.2.1
   2 ferricytochrome C [mitochondria] + H2O [cytosol] + sulfite [cytosol] -> 2 ferrocytochrome C [mitochondria] + 2 H+ [cytosol] + sulfate [cytosol]
   Genes: SUOX
   Evidence: PMID 17459792
   KEGG R00528; MetaNetX MNXR106563 Closed in the default model.

1410. MAR06522
   malate [cytosol] + thiosulfate [mitochondria] -> malate [mitochondria] + thiosulfate [cytosol]
   Genes: SLC25A10
   MetaNetX MNXR101357 Closed in the default model.

1411. Transport Reaction for Malate
   malate [peroxisome] <-> malate [cytosol]
   Evidence: PMID 17173541
   MetaNetX MNXR101367

1412. Transport of L-Malate
   malate [extracellular] <-> malate [cytosol]
   MetaNetX MNXR101367

1413. MAR04862
   Pi [mitochondria] + succinate [cytosol] -> Pi [cytosol] + succinate [mitochondria]
   Genes: SLC25A10
   Evidence: PMID 14598172, 10585886, 4424886, 4441366, 5099217, 8329439
   MetaNetX MNXR104626 Closed in the default model.

1414. MAR04863
   succinate [cytosol] + sulfate [mitochondria] -> succinate [mitochondria] + sulfate [cytosol]
   Genes: SLC25A10
   Evidence: PMID 14598172, 10585886, 4424886, 4441366, 5099217, 8329439
   MetaNetX MNXR105395 Closed in the default model.

1415. MAR04864
   succinate [cytosol] + sulfite [mitochondria] -> succinate [mitochondria] + sulfite [cytosol]
   Genes: SLC25A10
   Evidence: PMID 14598172, 10585886, 4424886, 4441366, 5099217, 8329439
   MetaNetX MNXR105396 Closed in the default model.

1416. MAR06987
   succinate [cytosol] <-> succinate [peroxisome]

1417. MAR04977
   acetoacetate [cytosol] + H+ [cytosol] -> acetoacetate [mitochondria] + H+ [mitochondria]
   Genes: SLC16A1
   Evidence: PMID 12739169, 18305372
   MetaNetX MNXR95207 Closed in the default model.

1418. Acetoacetate Intracellular Transport Unknown Mechanism, EC 2.3.1.16
   acetoacetate [cytosol] <-> acetoacetate [peroxisome]
   Rhea 29754, 29751; MetaNetX MNXR95208

1419. MAR05292
   acetate [cytosol] -> acetate [mitochondria]
   Genes: SLC16A12 or SLC16A9 or SLC16A13
   Evidence: PMID 11004451, 911815
   Rhea 27817, 27814; MetaNetX MNXR95429 Closed in the default model.

1420. Acetate Mitochondrial Transport via Proton Symport, EC 2.1.1.4
   acetate [cytosol] + H+ [cytosol] <-> acetate [mitochondria] + H+ [mitochondria]
   Evidence: PMID 10198029, 15755952
   MetaNetX MNXR95429

1421. MAR09679
   acetate [peroxisome] <-> acetate [cytosol]
   Rhea 27817, 27814

1422. MAR08496
   acetate [cytosol] <-> acetate [Golgi apparatus]
   Genes: SLC16A12 or SLC16A9 or SLC16A13
   Rhea 27817, 27814; MetaNetX MNXR95431

1423. MAR05016
   (R)-3-hydroxybutanoate [cytosol] + H+ [cytosol] -> (R)-3-hydroxybutanoate [mitochondria] + H+ [mitochondria]
   Genes: SLC16A1
   Evidence: PMID 12739169, 18305372
   MetaNetX MNXR96249 Closed in the default model.

1424. MAR05015
   (R)-3-hydroxybutanoate [mitochondria] + H+ [inner mitochondria] -> (R)-3-hydroxybutanoate [cytosol] + H+ [mitochondria]
   MetaNetX MNXR96249

1425. Transport of L-2-Aminoadipate
   L-2-aminoadipate [extracellular] <-> L-2-aminoadipate [cytosol]

1426. MAR05442
   ATP [cytosol] + GSH [cytosol] + H2O [cytosol] -> ADP [cytosol] + GSH [extracellular] + H+ [cytosol] + Pi [cytosol]
   Genes: ABCC5
   Rhea 29788, 29787; MetaNetX MNXR100447 Closed in the default model.

1427. MAR06231
   GSH [cytosol] + HCO3- [cytosol] + prostaglandin D2 [extracellular] -> GSH [extracellular] + HCO3- [extracellular] + prostaglandin D2 [cytosol]
   Genes: SLCO2A1
   Evidence: PMID 11076394, 11076396, 14579113
   MetaNetX MNXR106223 Closed in the default model.

1428. MAR06236
   GSH [cytosol] + HCO3- [cytosol] + prostaglandin F2alpha [extracellular] -> GSH [extracellular] + HCO3- [extracellular] + prostaglandin F2alpha [cytosol]
   Genes: SLCO2A1
   Evidence: PMID 11076394, 11076396, 14579113
   MetaNetX MNXR106228 Closed in the default model.

1429. MAR04940
   GSH [cytosol] + Pi [mitochondria] -> GSH [mitochondria] + Pi [cytosol]
   Genes: SLC25A10
   Evidence: PMID 15845418, 16600197, 9639574
   MetaNetX MNXR105402 Closed in the default model.

1430. MAR09014
   GSH [cytosol] -> GSH [peroxisome]

1431. MAR01035
   GSH [cytosol] <-> GSH [endoplasmic reticulum]
   MetaNetX MNXR100449

1432. Utilized Transport, EC 1.8.1.9
   GSH [cytosol] -> GSH [extracellular]
   Evidence: PMID 15845416
   MetaNetX MNXR100449 Closed in the default model.

1433. Resistance-Nodulation-Cell Division (Rnd) Tcdb:2.A.60.1.2
   GSH [cytosol] + HCO3- [cytosol] + 10-HETE [extracellular] -> 10-HETE [cytosol] + GSH [extracellular] + HCO3- [extracellular]
   Genes: SLCO2A1
   Evidence: PMID 11076394, 11076396, 14579113
   MetaNetX MNXR106212 Closed in the default model.

1434. Organic Anion Transporter 5 Utilized Transport
   10-HETE [extracellular] <-> 10-HETE [cytosol]
   Genes: SLC22A10
   Evidence: PMID 11023036, 12739169, 12856180, 12883891, 1554704, 18021224, 4553030, 793184, 8725559, 8781017
   MetaNetX MNXR106235

1435. Transport of W-Hydroxyl Arachidonic Acid, Active Transport
   10-HETE [cytosol] + ATP [cytosol] + H2O [cytosol] -> ADP [cytosol] + H+ [cytosol] + Pi [cytosol] + 10-HETE [extracellular]
   Evidence: PMID 24653705, 9831619, 5555776, 23104810 Closed in the default model.

1436. Resistance-Nodulation-Cell Division (Rnd) Tcdb:2.A.60.1.5
   glutathionyl-leukotriene C4 [cytosol] + HCO3- [cytosol] + 10-HETE [extracellular] -> 10-HETE [cytosol] + glutathionyl-leukotriene C4 [extracellular] + HCO3- [extracellular]
   Genes: SLCO1B1
   Evidence: PMID 11076396, 14579113
   MetaNetX MNXR106133 Closed in the default model.

1437. Transport of W-Hydroxyl Arachidonic Acid, Diffusion
   10-HETE [cytosol] -> 10-HETE [extracellular] Closed in the default model.

1438. Resistance-Nodulation-Cell Division (Rnd) Tcdb:2.A.60.1.5
   HCO3- [cytosol] + S-glutathionyl-2-4-dinitrobenzene [cytosol] + 10-HETE [extracellular] -> 10-HETE [cytosol] + HCO3- [extracellular] + S-glutathionyl-2-4-dinitrobenzene [extracellular]
   Genes: SLCO1B1
   Evidence: PMID 11076396, 14579113
   MetaNetX MNXR106134 Closed in the default model.

1439. Resistance-Nodulation-Cell Division (Rnd) Tcdb:2.A.60.1.5
   HCO3- [cytosol] + S-glutathionyl-ethacrynic acid [cytosol] + 10-HETE [extracellular] -> 10-HETE [cytosol] + HCO3- [extracellular] + S-glutathionyl-ethacrynic acid [extracellular]
   Genes: SLCO1B1
   Evidence: PMID 11076396, 14579113
   MetaNetX MNXR106135 Closed in the default model.

1440. MAR08660
   cholate [extracellular] + 2 Na+ [extracellular] -> cholate [cytosol] + 2 Na+ [cytosol]
   Genes: SLC10A1 or SLC10A2
   MetaNetX MNXR96696 Closed in the default model.

1441. MAR01666, EC 6.2.1.7
   cholate [mitochondria] -> cholate [cytosol]
   Genes: SLC27A5 or SLC27A2
   Evidence: PMID 12543708
   MetaNetX MNXR125298

1442. MAR01679
   5beta-cholestane-3alpha,7alpha-diol [cytosol] -> 5beta-cholestane-3alpha,7alpha-diol [mitochondria]
   Evidence: PMID 12543708
   MetaNetX MNXR105426, MNXR125301 Closed in the default model.

1443. MAR01694, EC 2.3.1.176, 2.3.1.16
   3alpha,7alpha-dihydroxy-5beta-cholestanate [cytosol] <-> 3alpha,7alpha-dihydroxy-5beta-cholestanate [mitochondria]
   Genes: ACAA1 or HADHB or MYO5B or ACAA2
   Evidence: PMID 12543708
   MetaNetX MNXR125300

1444. Lipid, Flip-Flop Intracellular Transport, EC 4.1.1.34
   3alpha,7alpha-dihydroxy-5beta-cholestanate [mitochondria] <-> 3alpha,7alpha-dihydroxy-5beta-cholestanate [peroxisome]
   Evidence: PMID 12840657
   MetaNetX MNXR97377

1445. MAR01695
   3alpha,7alpha-dihydroxy-5beta-cholestanate [cytosol] -> 3alpha,7alpha-dihydroxy-5beta-cholestanate [endoplasmic reticulum]
   Evidence: PMID 12543708
   MetaNetX MNXR97377 Closed in the default model.

1446. MAR01696
   3alpha,7alpha-dihydroxy-5beta-cholestanate [cytosol] + ATP [cytosol] + H2O [cytosol] -> 3alpha,7alpha-dihydroxy-5beta-cholestanate [peroxisome] + ADP [cytosol] + H+ [cytosol] + Pi [cytosol]
   Genes: ABCD3
   Evidence: PMID 17173541
   MetaNetX MNXR106327

1447. MAR01701
   25(R)DHCA-CoA [cytosol] <-> 25(R)DHCA-CoA [peroxisome]
   Evidence: PMID 12543708
   MetaNetX MNXR105428, MNXR125299

1448. MAR01702
   25(R)DHCA-CoA [endoplasmic reticulum] + 2 ATP [endoplasmic reticulum] + 2 H2O [endoplasmic reticulum] -> 25(R)DHCA-CoA [peroxisome] + 2 ADP [endoplasmic reticulum] + 2 H+ [endoplasmic reticulum] + 2 Pi [endoplasmic reticulum]
   Evidence: PMID 12543708, 17034878
   MetaNetX MNXR105423 Closed in the default model.

1449. MAR01717
   chenodeoxycholoyl-CoA [cytosol] <-> chenodeoxycholoyl-CoA [peroxisome]
   Evidence: PMID 10884298, 6469982
   MetaNetX MNXR105425

1450. MAR01725
   chenodeoxycholoyl-CoA [cytosol] -> chenodeoxycholoyl-CoA [endoplasmic reticulum]
   Evidence: PMID 10884298, 6469982
   MetaNetX MNXR105425 Closed in the default model.

1451. MAR01744
   5beta-cholestan-3alpha,7alpha,12alpha,24(S)-tetrol [cytosol] -> 5beta-cholestan-3alpha,7alpha,12alpha,24(S)-tetrol [mitochondria]
   Evidence: PMID 12543708
   MetaNetX MNXR125307 Closed in the default model.

1452. MAR01745
   5beta-cholestan-3alpha,7alpha,24(S)-triol [cytosol] -> 5beta-cholestan-3alpha,7alpha,24(S)-triol [mitochondria]
   Evidence: PMID 12543708
   MetaNetX MNXR125302 Closed in the default model.

1453. MAR01752
   tetraHCA [mitochondria] -> tetraHCA [cytosol]
   Evidence: PMID 12543708
   MetaNetX MNXR125303 Closed in the default model.

1454. MAR01753
   3,7,24THCA [mitochondria] -> 3,7,24THCA [cytosol]
   Evidence: PMID 12543708
   MetaNetX MNXR125308 Closed in the default model.

1455. MAR01758
   25(R)TetraHCA-CoA [cytosol] -> 25(R)TetraHCA-CoA [peroxisome]
   Evidence: PMID 12543708
   MetaNetX MNXR125305 Closed in the default model.

1456. MAR01759
   3,7,24THCA-CoA [cytosol] -> 3,7,24THCA-CoA [peroxisome]
   Evidence: PMID 12543708
   MetaNetX MNXR125304 Closed in the default model.

1457. MAR01764
   27-hydroxycholesterol [cytosol] -> 27-hydroxycholesterol [mitochondria] Closed in the default model.

1458. MAR01772
   5beta-cholestane-3alpha,7alpha,12alpha,26-tetrol [cytosol] -> 5beta-cholestane-3alpha,7alpha,12alpha,26-tetrol [mitochondria]
   Evidence: PMID 12543708
   MetaNetX MNXR125311 Closed in the default model.

1459. MAR01774
   5beta-cholestane-3alpha,7alpha,26-triol [cytosol] -> 5beta-cholestane-3alpha,7alpha,26-triol [mitochondria]
   Evidence: PMID 12543708
   MetaNetX MNXR105426, MNXR125310 Closed in the default model.

1460. MAR01854
   chenodiol [cytosol] -> chenodiol [endoplasmic reticulum]
   Evidence: PMID 15975683
   MetaNetX MNXR105415 Closed in the default model.

1461. MAR01857
   2 ATP [peroxisome] + 2 H2O [peroxisome] + taurocholate [peroxisome] -> 2 ADP [peroxisome] + 2 H+ [peroxisome] + 2 Pi [peroxisome] + taurocholate [extracellular]
   Evidence: PMID 12663868, 14716480, 15209530, 15297262, 1599411, 17416343, 9068608
   MetaNetX MNXR104744

1462. MAR01855
   Na+ [extracellular] + taurocholate [extracellular] -> Na+ [cytosol] + taurocholate [cytosol]
   Genes: SLC10A1
   Evidence: PMID 6469982 Closed in the default model.

1463. Bile Acid Intracellular Transport, EC 6.2.1.5
   taurocholate [extracellular] -> taurocholate [cytosol]
   MetaNetX MNXR104745 Closed in the default model.

1464. Bile Acid Transport by ABCa8
   ATP [cytosol] + H2O [cytosol] + taurocholate [extracellular] -> ADP [cytosol] + H+ [cytosol] + Pi [cytosol] + taurocholate [cytosol]
   Genes: ABCA8
   Rhea 65965, 65964 Closed in the default model.

1465. MAR01861
   2 ATP [peroxisome] + 2 H2O [peroxisome] + taurochenodeoxycholate [peroxisome] -> 2 ADP [peroxisome] + 2 H+ [peroxisome] + 2 Pi [peroxisome] + taurochenodeoxycholate [extracellular]
   Evidence: PMID 15297262, 17416343
   MetaNetX MNXR105431 Closed in the default model.

1466. Bile Acid Intracellular Transport, EC 4.2.1.17
   taurochenodeoxycholate [extracellular] -> taurochenodeoxycholate [cytosol]
   MetaNetX MNXR104750 Closed in the default model.

1467. MAR04271, EC 1.6.1.1, 1.6.1.2
   NADH [mitochondria] + NADP+ [mitochondria] + H+ [inner mitochondria] -> H+ [mitochondria] + NAD+ [mitochondria] + NADPH [mitochondria]
   Genes: NNT
   Evidence: PMID 10216162, 12223207
   Rhea 47994, 47992; KEGG R00112; MetaNetX MNXR101898, MNXR104804 Closed in the default model.

1468. MAR00004
   1-acylglycerol-chylomicron pool [extracellular] -> 1-acylglycerol-chylomicron pool [cytosol] Closed in the default model.

1469. MAR00015
   NEFA blood pool in -> 0.0048 (10Z)-heptadecenoic acid + 0.0016 (11Z,14Z)-eicosadienoic acid + 0.0016 (11Z,14Z,17Z)-eicosatrienoic acid + 0.0001 (13Z)-eicosenoic acid + 0.0001 (13Z)-octadecenoic acid + 0.0001 (13Z,16Z)-docosadienoic acid + 0.0001 (4Z,7Z,10Z,13Z,16Z)-DPA + 0.0001 (6Z,9Z)-octadecadienoic acid + 0.0001 (6Z,9Z,12Z,15Z,18Z)-TPA + 0.0001 (6Z,9Z,12Z,15Z,18Z,21Z)-THA + 0.0001 (7Z)-octadecenoic acid + 0.0001 (7Z)-tetradecenoic acid + 0.0001 (9E)-tetradecenoic acid + 0.0001 (9Z,12Z,15Z,18Z)-TTA + 0.0001 (9Z,12Z,15Z,18Z,21Z)-TPA + 0.0001 10,13,16,19-docosatetraenoic acid + 0.0001 10,13,16-docosatriynoic acid + 0.0001 12,15,18,21-tetracosatetraenoic acid + 0.0001 13,16,19-docosatrienoic acid + 0.0001 7-palmitoleic acid + 0.0001 8,11-eicosadienoic acid + 0.0001 9-eicosenoic acid + 0.0001 9-heptadecylenic acid + 0.0017 adrenic acid + 0.0137 arachidonate + 0.0007 behenic acid + 0.0005 cerotic acid + 0.0001 cis-cetoleic acid + 0.0002 cis-erucic acid + 0.0001 cis-gondoic acid + 0.0001 cis-vaccenic acid + 0.0046 DHA + 0.0025 dihomo-gamma-linolenate + 0.0019 DPA + 0.0011 eicosanoate + 0.0001 elaidate + 0.002 EPA + 0.0048 gamma-linolenate + 0.0001 henicosanoic acid + 0.0034 lauric acid + 0.0012 lignocerate + 0.071 linoleate + 0.0005 linolenate + 0.0056 margaric acid + 0.0005 mead acid + 0.0283 myristic acid + 0.0003 nervonic acid + 0.0001 nonadecylic acid + 0.3746 oleate + 0.0001 omega-3-arachidonic acid + 0.2949 palmitate + 0.0686 palmitolate + 0.003 pentadecylic acid + 0.0001 physeteric acid + 0.1031 stearate + 0.0001 stearidonic acid + 0.0002 tricosanoic acid + 0.0001 tridecylic acid + 0.0001 ximenic acid  (extracellular) Closed in the default model.

1470. MAR00240
   (10Z)-heptadecenoic acid [extracellular] -> (10Z)-heptadecenoic acid [cytosol]
   Genes: SLC27A6 or FABP3 or SLC27A1 or CD36 or SLC27A3 or FABP2 or FABP1 or FABP7 or FABP5 or SLC27A4 or FABP6 or FABP4 or FABP12 or FABP9

1471. MAR00243
   (10Z)-heptadecenoic acid [cytosol] + ATP [cytosol] + H2O [cytosol] -> (10Z)-heptadecenoic acid [extracellular] + ADP [cytosol] + H+ [cytosol] + Pi [cytosol]
   Genes: ABCA1 Closed in the default model.

1472. MAR00428
   (11Z,14Z)-eicosadienoic acid [extracellular] -> (11Z,14Z)-eicosadienoic acid [cytosol]
   Genes: SLC27A6 or FABP3 or SLC27A1 or CD36 or SLC27A3 or FABP2 or FABP1 or FABP7 or FABP5 or SLC27A4 or FABP6 or FABP4 or FABP12 or FABP9

1473. MAR00431
   (11Z,14Z)-eicosadienoic acid [cytosol] + ATP [cytosol] + H2O [cytosol] -> (11Z,14Z)-eicosadienoic acid [extracellular] + ADP [cytosol] + H+ [cytosol] + Pi [cytosol]
   Genes: ABCA1 Closed in the default model.

1474. MAR00380
   (11Z,14Z,17Z)-eicosatrienoic acid [extracellular] -> (11Z,14Z,17Z)-eicosatrienoic acid [cytosol]
   Genes: SLC27A6 or FABP3 or SLC27A1 or CD36 or SLC27A3 or FABP2 or FABP1 or FABP7 or FABP5 or SLC27A4 or FABP6 or FABP4 or FABP12 or FABP9

1475. MAR00383
   (11Z,14Z,17Z)-eicosatrienoic acid [cytosol] + ATP [cytosol] + H2O [cytosol] -> (11Z,14Z,17Z)-eicosatrienoic acid [extracellular] + ADP [cytosol] + H+ [cytosol] + Pi [cytosol]
   Genes: ABCA1 Closed in the default model.

1476. MAR00288
   (13Z)-eicosenoic acid [extracellular] -> (13Z)-eicosenoic acid [cytosol]
   Genes: SLC27A6 or FABP3 or SLC27A1 or CD36 or SLC27A3 or FABP2 or FABP1 or FABP7 or FABP5 or SLC27A4 or FABP6 or FABP4 or FABP12 or FABP9

1477. MAR00291
   (13Z)-eicosenoic acid [cytosol] + ATP [cytosol] + H2O [cytosol] -> (13Z)-eicosenoic acid [extracellular] + ADP [cytosol] + H+ [cytosol] + Pi [cytosol]
   Genes: ABCA1 Closed in the default model.

1478. MAR00254
   (13Z)-octadecenoic acid [extracellular] -> (13Z)-octadecenoic acid [cytosol]
   Genes: SLC27A6 or FABP3 or SLC27A1 or CD36 or SLC27A3 or FABP2 or FABP1 or FABP7 or FABP5 or SLC27A4 or FABP6 or FABP4 or FABP12 or FABP9 Closed in the default model.

1479. MAR00257
   (13Z)-octadecenoic acid [cytosol] + ATP [cytosol] + H2O [cytosol] -> (13Z)-octadecenoic acid [extracellular] + ADP [cytosol] + H+ [cytosol] + Pi [cytosol]
   Genes: ABCA1 Closed in the default model.

1480. MAR00432
   (13Z,16Z)-docosadienoic acid [extracellular] -> (13Z,16Z)-docosadienoic acid [cytosol]
   Genes: SLC27A6 or FABP3 or SLC27A1 or CD36 or SLC27A3 or FABP2 or FABP1 or FABP7 or FABP5 or SLC27A4 or FABP6 or FABP4 or FABP12 or FABP9 Closed in the default model.

1481. MAR00435
   (13Z,16Z)-docosadienoic acid [cytosol] + ATP [cytosol] + H2O [cytosol] -> (13Z,16Z)-docosadienoic acid [extracellular] + ADP [cytosol] + H+ [cytosol] + Pi [cytosol]
   Genes: ABCA1

1482. MAR00424
   (4Z,7Z,10Z,13Z,16Z)-DPA [extracellular] -> (4Z,7Z,10Z,13Z,16Z)-DPA [cytosol]
   Genes: SLC27A6 or FABP3 or SLC27A1 or CD36 or SLC27A3 or FABP2 or FABP1 or FABP7 or FABP5 or SLC27A4 or FABP6 or FABP4 or FABP12 or FABP9

1483. MAR00427
   (4Z,7Z,10Z,13Z,16Z)-DPA [cytosol] + ATP [cytosol] + H2O [cytosol] -> (4Z,7Z,10Z,13Z,16Z)-DPA [extracellular] + ADP [cytosol] + H+ [cytosol] + Pi [cytosol]
   Genes: ABCA1 Closed in the default model.

1484. MAR00274
   (6Z,9Z)-octadecadienoic acid [extracellular] -> (6Z,9Z)-octadecadienoic acid [cytosol]
   Genes: SLC27A6 or FABP3 or SLC27A1 or CD36 or SLC27A3 or FABP2 or FABP1 or FABP7 or FABP5 or SLC27A4 or FABP6 or FABP4 or FABP12 or FABP9 Closed in the default model.

1485. MAR00277
   (6Z,9Z)-octadecadienoic acid [cytosol] + ATP [cytosol] + H2O [cytosol] -> (6Z,9Z)-octadecadienoic acid [extracellular] + ADP [cytosol] + H+ [cytosol] + Pi [cytosol]
   Genes: ABCA1 Closed in the default model.

1486. MAR00420
   (6Z,9Z,12Z,15Z,18Z)-TPA [extracellular] -> (6Z,9Z,12Z,15Z,18Z)-TPA [cytosol]
   Genes: SLC27A6 or FABP3 or SLC27A1 or CD36 or SLC27A3 or FABP2 or FABP1 or FABP7 or FABP5 or SLC27A4 or FABP6 or FABP4 or FABP12 or FABP9

1487. MAR00423
   (6Z,9Z,12Z,15Z,18Z)-TPA [cytosol] + ATP [cytosol] + H2O [cytosol] -> (6Z,9Z,12Z,15Z,18Z)-TPA [extracellular] + ADP [cytosol] + H+ [cytosol] + Pi [cytosol]
   Genes: ABCA1 Closed in the default model.

1488. MAR00372
   (6Z,9Z,12Z,15Z,18Z,21Z)-THA [extracellular] -> (6Z,9Z,12Z,15Z,18Z,21Z)-THA [cytosol]
   Genes: SLC27A6 or FABP3 or SLC27A1 or CD36 or SLC27A3 or FABP2 or FABP1 or FABP7 or FABP5 or SLC27A4 or FABP6 or FABP4 or FABP12 or FABP9

1489. MAR00375
   (6Z,9Z,12Z,15Z,18Z,21Z)-THA [cytosol] + ATP [cytosol] + H2O [cytosol] -> (6Z,9Z,12Z,15Z,18Z,21Z)-THA [extracellular] + ADP [cytosol] + H+ [cytosol] + Pi [cytosol]
   Genes: ABCA1 Closed in the default model.

1490. MAR00270
   (7Z)-octadecenoic acid [extracellular] -> (7Z)-octadecenoic acid [cytosol]
   Genes: SLC27A6 or FABP3 or SLC27A1 or CD36 or SLC27A3 or FABP2 or FABP1 or FABP7 or FABP5 or SLC27A4 or FABP6 or FABP4 or FABP12 or FABP9 Closed in the default model.

1491. MAR00273
   (7Z)-octadecenoic acid [cytosol] + ATP [cytosol] + H2O [cytosol] -> (7Z)-octadecenoic acid [extracellular] + ADP [cytosol] + H+ [cytosol] + Pi [cytosol]
   Genes: ABCA1 Closed in the default model.

1492. MAR00203
   (7Z)-tetradecenoic acid [extracellular] -> (7Z)-tetradecenoic acid [cytosol]
   Genes: SLC27A6 or FABP3 or SLC27A1 or CD36 or SLC27A3 or FABP2 or FABP1 or FABP7 or FABP5 or SLC27A4 or FABP6 or FABP4 or FABP12 or FABP9

1493. MAR00207
   (7Z)-tetradecenoic acid [cytosol] + ATP [cytosol] + H2O [cytosol] -> (7Z)-tetradecenoic acid [extracellular] + ADP [cytosol] + H+ [cytosol] + Pi [cytosol]
   Genes: ABCA1 Closed in the default model.

1494. MAR00199
   (9E)-tetradecenoic acid [extracellular] -> (9E)-tetradecenoic acid [cytosol]
   Genes: SLC27A6 or FABP3 or SLC27A1 or CD36 or SLC27A3 or FABP2 or FABP1 or FABP7 or FABP5 or SLC27A4 or FABP6 or FABP4 or FABP12 or FABP9 Closed in the default model.

1495. MAR00202
   (9E)-tetradecenoic acid [cytosol] + ATP [cytosol] + H2O [cytosol] -> (9E)-tetradecenoic acid [extracellular] + ADP [cytosol] + H+ [cytosol] + Pi [cytosol]
   Genes: ABCA1 Closed in the default model.

1496. MAR00416
   (9Z,12Z,15Z,18Z)-TTA [extracellular] -> (9Z,12Z,15Z,18Z)-TTA [cytosol]
   Genes: SLC27A6 or FABP3 or SLC27A1 or CD36 or SLC27A3 or FABP2 or FABP1 or FABP7 or FABP5 or SLC27A4 or FABP6 or FABP4 or FABP12 or FABP9

1497. MAR00419
   (9Z,12Z,15Z,18Z)-TTA [cytosol] + ATP [cytosol] + H2O [cytosol] -> (9Z,12Z,15Z,18Z)-TTA [extracellular] + ADP [cytosol] + H+ [cytosol] + Pi [cytosol]
   Genes: ABCA1 Closed in the default model.

1498. MAR00368
   (9Z,12Z,15Z,18Z,21Z)-TPA [extracellular] -> (9Z,12Z,15Z,18Z,21Z)-TPA [cytosol]
   Genes: SLC27A6 or FABP3 or SLC27A1 or CD36 or SLC27A3 or FABP2 or FABP1 or FABP7 or FABP5 or SLC27A4 or FABP6 or FABP4 or FABP12 or FABP9

1499. MAR00371
   (9Z,12Z,15Z,18Z,21Z)-TPA [cytosol] + ATP [cytosol] + H2O [cytosol] -> (9Z,12Z,15Z,18Z,21Z)-TPA [extracellular] + ADP [cytosol] + H+ [cytosol] + Pi [cytosol]
   Genes: ABCA1 Closed in the default model.

1500. MAR00388
   10,13,16,19-docosatetraenoic acid [extracellular] -> 10,13,16,19-docosatetraenoic acid [cytosol]
   Genes: SLC27A6 or FABP3 or SLC27A1 or CD36 or SLC27A3 or FABP2 or FABP1 or FABP7 or FABP5 or SLC27A4 or FABP6 or FABP4 or FABP12 or FABP9 Closed in the default model.

1501. MAR00391
   10,13,16,19-docosatetraenoic acid [cytosol] + ATP [cytosol] + H2O [cytosol] -> 10,13,16,19-docosatetraenoic acid [extracellular] + ADP [cytosol] + H+ [cytosol] + Pi [cytosol]
   Genes: ABCA1 Closed in the default model.

1502. MAR00436
   10,13,16-docosatriynoic acid [extracellular] -> 10,13,16-docosatriynoic acid [cytosol]
   Genes: SLC27A6 or FABP3 or SLC27A1 or CD36 or SLC27A3 or FABP2 or FABP1 or FABP7 or FABP5 or SLC27A4 or FABP6 or FABP4 or FABP12 or FABP9 Closed in the default model.

1503. MAR00439
   10,13,16-docosatriynoic acid [cytosol] + ATP [cytosol] + H2O [cytosol] -> 10,13,16-docosatriynoic acid [extracellular] + ADP [cytosol] + H+ [cytosol] + Pi [cytosol]
   Genes: ABCA1

1504. MAR00392
   12,15,18,21-tetracosatetraenoic acid [extracellular] -> 12,15,18,21-tetracosatetraenoic acid [cytosol]
   Genes: SLC27A6 or FABP3 or SLC27A1 or CD36 or SLC27A3 or FABP2 or FABP1 or FABP7 or FABP5 or SLC27A4 or FABP6 or FABP4 or FABP12 or FABP9 Closed in the default model.

1505. MAR00395
   12,15,18,21-tetracosatetraenoic acid [cytosol] + ATP [cytosol] + H2O [cytosol] -> 12,15,18,21-tetracosatetraenoic acid [extracellular] + ADP [cytosol] + H+ [cytosol] + Pi [cytosol]
   Genes: ABCA1

1506. MAR00384
   13,16,19-docosatrienoic acid [extracellular] -> 13,16,19-docosatrienoic acid [cytosol]
   Genes: SLC27A6 or FABP3 or SLC27A1 or CD36 or SLC27A3 or FABP2 or FABP1 or FABP7 or FABP5 or SLC27A4 or FABP6 or FABP4 or FABP12 or FABP9 Closed in the default model.

1507. MAR00387
   13,16,19-docosatrienoic acid [cytosol] + ATP [cytosol] + H2O [cytosol] -> 13,16,19-docosatrienoic acid [extracellular] + ADP [cytosol] + H+ [cytosol] + Pi [cytosol]
   Genes: ABCA1

1508. MAR00232
   7-palmitoleic acid [extracellular] -> 7-palmitoleic acid [cytosol]
   Genes: SLC27A6 or FABP3 or SLC27A1 or CD36 or SLC27A3 or FABP2 or FABP1 or FABP7 or FABP5 or SLC27A4 or FABP6 or FABP4 or FABP12 or FABP9 Closed in the default model.

1509. MAR00235
   7-palmitoleic acid [cytosol] + ATP [cytosol] + H2O [cytosol] -> 7-palmitoleic acid [extracellular] + ADP [cytosol] + H+ [cytosol] + Pi [cytosol]
   Genes: ABCA1

1510. MAR00300
   8,11-eicosadienoic acid [extracellular] -> 8,11-eicosadienoic acid [cytosol]
   Genes: SLC27A6 or FABP3 or SLC27A1 or CD36 or SLC27A3 or FABP2 or FABP1 or FABP7 or FABP5 or SLC27A4 or FABP6 or FABP4 or FABP12 or FABP9 Closed in the default model.

1511. MAR00303
   8,11-eicosadienoic acid [cytosol] + ATP [cytosol] + H2O [cytosol] -> 8,11-eicosadienoic acid [extracellular] + ADP [cytosol] + H+ [cytosol] + Pi [cytosol]
   Genes: ABCA1 Closed in the default model.

1512. MAR00296
   9-eicosenoic acid [extracellular] -> 9-eicosenoic acid [cytosol]
   Genes: SLC27A6 or FABP3 or SLC27A1 or CD36 or SLC27A3 or FABP2 or FABP1 or FABP7 or FABP5 or SLC27A4 or FABP6 or FABP4 or FABP12 or FABP9

1513. MAR00299
   9-eicosenoic acid [cytosol] + ATP [cytosol] + H2O [cytosol] -> 9-eicosenoic acid [extracellular] + ADP [cytosol] + H+ [cytosol] + Pi [cytosol]
   Genes: ABCA1 Closed in the default model.

1514. MAR00244
   9-heptadecylenic acid [extracellular] -> 9-heptadecylenic acid [cytosol]
   Genes: SLC27A6 or FABP3 or SLC27A1 or CD36 or SLC27A3 or FABP2 or FABP1 or FABP7 or FABP5 or SLC27A4 or FABP6 or FABP4 or FABP12 or FABP9

1515. MAR00247
   9-heptadecylenic acid [cytosol] + ATP [cytosol] + H2O [cytosol] -> 9-heptadecylenic acid [extracellular] + ADP [cytosol] + H+ [cytosol] + Pi [cytosol]
   Genes: ABCA1 Closed in the default model.

1516. MAR00412
   adrenic acid [extracellular] -> adrenic acid [cytosol]
   Genes: SLC27A6 or FABP3 or SLC27A1 or CD36 or SLC27A3 or FABP2 or FABP1 or FABP7 or FABP5 or SLC27A4 or FABP6 or FABP4 or FABP12 or FABP9

1517. MAR00415
   adrenic acid [cytosol] + ATP [cytosol] + H2O [cytosol] -> ADP [cytosol] + adrenic acid [extracellular] + H+ [cytosol] + Pi [cytosol]
   Genes: ABCA1 Closed in the default model.

1518. MAR08944, EC 6.2.1.-
   adrenic acid [extracellular] + Na+ [extracellular] -> adrenic acid [cytosol] + Na+ [cytosol]
   Genes: SLC27A6 or SLC27A1 or SLC27A3 or SLC27A4
   MetaNetX MNXR99457 Closed in the default model.

1519. MAR00312
   behenic acid [extracellular] -> behenic acid [cytosol]
   Genes: SLC27A6 or FABP3 or SLC27A1 or CD36 or SLC27A3 or FABP2 or FABP1 or FABP7 or FABP5 or SLC27A4 or FABP6 or FABP4 or FABP12 or FABP9

1520. MAR00317
   ATP [cytosol] + behenic acid [cytosol] + H2O [cytosol] -> ADP [cytosol] + behenic acid [extracellular] + H+ [cytosol] + Pi [cytosol]
   Genes: ABCA1 Closed in the default model.

1521. MAR00340
   cerotic acid [extracellular] -> cerotic acid [cytosol]
   Genes: SLC27A6 or FABP3 or SLC27A1 or CD36 or SLC27A3 or FABP2 or FABP1 or FABP7 or FABP5 or SLC27A4 or FABP6 or FABP4 or FABP12 or FABP9

1522. MAR00343
   ATP [cytosol] + cerotic acid [cytosol] + H2O [cytosol] -> ADP [cytosol] + cerotic acid [extracellular] + H+ [cytosol] + Pi [cytosol]
   Genes: ABCA1 Closed in the default model.

1523. MAR00322
   cis-cetoleic acid [extracellular] -> cis-cetoleic acid [cytosol]
   Genes: SLC27A6 or FABP3 or SLC27A1 or CD36 or SLC27A3 or FABP2 or FABP1 or FABP7 or FABP5 or SLC27A4 or FABP6 or FABP4 or FABP12 or FABP9 Closed in the default model.

1524. MAR00325
   ATP [cytosol] + cis-cetoleic acid [cytosol] + H2O [cytosol] -> ADP [cytosol] + cis-cetoleic acid [extracellular] + H+ [cytosol] + Pi [cytosol]
   Genes: ABCA1

1525. MAR00318
   cis-erucic acid [extracellular] -> cis-erucic acid [cytosol]
   Genes: SLC27A6 or FABP3 or SLC27A1 or CD36 or SLC27A3 or FABP2 or FABP1 or FABP7 or FABP5 or SLC27A4 or FABP6 or FABP4 or FABP12 or FABP9

1526. MAR00321
   ATP [cytosol] + cis-erucic acid [cytosol] + H2O [cytosol] -> ADP [cytosol] + cis-erucic acid [extracellular] + H+ [cytosol] + Pi [cytosol]
   Genes: ABCA1 Closed in the default model.

1527. MAR00292
   cis-gondoic acid [extracellular] -> cis-gondoic acid [cytosol]
   Genes: SLC27A6 or FABP3 or SLC27A1 or CD36 or SLC27A3 or FABP2 or FABP1 or FABP7 or FABP5 or SLC27A4 or FABP6 or FABP4 or FABP12 or FABP9

1528. MAR00295
   ATP [cytosol] + cis-gondoic acid [cytosol] + H2O [cytosol] -> ADP [cytosol] + cis-gondoic acid [extracellular] + H+ [cytosol] + Pi [cytosol]
   Genes: ABCA1 Closed in the default model.

1529. Transport of 11-Cis-Eicosenoate, Active
   ATP [cytosol] + cis-gondoic acid [extracellular] + H2O [cytosol] -> ADP [cytosol] + cis-gondoic acid [cytosol] + H+ [cytosol] + Pi [cytosol]
   Genes: SLC27A5 or SLC27A6 or SLC27A1 or SLC27A2 or SLC27A3 or SLC27A4
   Evidence: PMID 16868315, 17901542, 16357361, 17495600 Closed in the default model.

1530. MAR00258
   cis-vaccenic acid [extracellular] -> cis-vaccenic acid [cytosol]
   Genes: SLC27A6 or FABP3 or SLC27A1 or CD36 or SLC27A3 or FABP2 or FABP1 or FABP7 or FABP5 or SLC27A4 or FABP6 or FABP4 or FABP12 or FABP9

1531. MAR00261
   ATP [cytosol] + cis-vaccenic acid [cytosol] + H2O [cytosol] -> ADP [cytosol] + cis-vaccenic acid [extracellular] + H+ [cytosol] + Pi [cytosol]
   Genes: ABCA1 Closed in the default model.

1532. MAR00376
   DHA [extracellular] -> DHA [cytosol]
   Genes: SLC27A6 or FABP3 or SLC27A1 or CD36 or SLC27A3 or FABP2 or FABP1 or FABP7 or FABP5 or SLC27A4 or FABP6 or FABP4 or FABP12 or FABP9 Closed in the default model.

1533. MAR00379
   ATP [cytosol] + DHA [cytosol] + H2O [cytosol] -> ADP [cytosol] + DHA [extracellular] + H+ [cytosol] + Pi [cytosol]
   Genes: ABCA1

1534. MAR08945, EC 6.2.1.-
   DHA [extracellular] + Na+ [extracellular] -> DHA [cytosol] + Na+ [cytosol]
   Genes: SLC27A6 or SLC27A1 or SLC27A3 or SLC27A4
   MetaNetX MNXR99458 Closed in the default model.

1535. MAR00364
   DPA [extracellular] -> DPA [cytosol]
   Genes: SLC27A6 or FABP3 or SLC27A1 or CD36 or SLC27A3 or FABP2 or FABP1 or FABP7 or FABP5 or SLC27A4 or FABP6 or FABP4 or FABP12 or FABP9

1536. MAR00367
   ATP [cytosol] + DPA [cytosol] + H2O [cytosol] -> ADP [cytosol] + DPA [extracellular] + H+ [cytosol] + Pi [cytosol]
   Genes: ABCA1 Closed in the default model.

1537. MAR00282
   eicosanoate [extracellular] -> eicosanoate [cytosol]
   Genes: SLC27A6 or FABP3 or SLC27A1 or CD36 or SLC27A3 or FABP2 or FABP1 or FABP7 or FABP5 or SLC27A4 or FABP6 or FABP4 or FABP12 or FABP9 Closed in the default model.

1538. MAR00287
   ATP [cytosol] + eicosanoate [cytosol] + H2O [cytosol] -> ADP [cytosol] + eicosanoate [extracellular] + H+ [cytosol] + Pi [cytosol]
   Genes: ABCA1

1539. MAR08942, EC 6.2.1.-
   eicosanoate [extracellular] + Na+ [extracellular] -> eicosanoate [cytosol] + Na+ [cytosol]
   Genes: SLC27A6 or SLC27A1 or SLC27A3 or SLC27A4
   MetaNetX MNXR99455 Closed in the default model.

1540. Uptake of Arachidate
   ATP [cytosol] + CoA [cytosol] + eicosanoate [extracellular] -> AMP [cytosol] + eicosanoyl-CoA [cytosol] + PPi [cytosol]
   Evidence: PMID 10518211, 20086080, 12856180, 26635907
   Rhea 46209, 46208; MetaNetX MNXR95919 Closed in the default model.

1541. Fatty Acid Intracellular Transport
   eicosanoyl-CoA [cytosol] <-> eicosanoyl-CoA [peroxisome]
   MetaNetX MNXR95914

1542. MAR00266
   elaidate [extracellular] -> elaidate [cytosol]
   Genes: SLC27A6 or FABP3 or SLC27A1 or CD36 or SLC27A3 or FABP2 or FABP1 or FABP7 or FABP5 or SLC27A4 or FABP6 or FABP4 or FABP12 or FABP9
   Evidence: PMID 12856180, 12883891, 11023036, 1554704, 18021224, 4553030, 793184, 8725559, 8781017, 12739169
   MetaNetX MNXR97915

1543. MAR00269
   ATP [cytosol] + elaidate [cytosol] + H2O [cytosol] -> ADP [cytosol] + elaidate [extracellular] + H+ [cytosol] + Pi [cytosol]
   Genes: ABCA1
   Evidence: PMID 16858612
   MetaNetX MNXR105491 Closed in the default model.

1544. MAR00360
   EPA [extracellular] -> EPA [cytosol]
   Genes: SLC27A6 or FABP3 or SLC27A1 or CD36 or SLC27A3 or FABP2 or FABP1 or FABP7 or FABP5 or SLC27A4 or FABP6 or FABP4 or FABP12 or FABP9

1545. MAR00363
   ATP [cytosol] + EPA [cytosol] + H2O [cytosol] -> ADP [cytosol] + EPA [extracellular] + H+ [cytosol] + Pi [cytosol]
   Genes: ABCA1 Closed in the default model.

1546. MAR02575
   EPA [cytosol] <-> EPA [peroxisome]

1547. MAR02564
   EPA [cytosol] <-> EPA [nucleus]

1548. MAR02585, EC 1.14.99.1
   EPA + H+ + NADPH + O2 -> (18R)-HEPE + H2O + NADP+  (cytosol)
   Genes: PTGS2 or PTGS1

1549. Transport (ATP-Dependent) into Extracellular Space, EC 3.6.3.44
   (18R)-HEPE [cytosol] + ATP [cytosol] + H2O [cytosol] -> ADP [cytosol] + H+ [cytosol] + Pi [cytosol] + (18R)-HEPE [extracellular]
   Genes: ABCC1 or ABCC4
   Evidence: PMID 18353444, 23945567

1550. MAR02569
   EPA [cytosol] <-> EPA [endoplasmic reticulum]

1551. MAR00308
   henicosanoic acid [extracellular] -> henicosanoic acid [cytosol]
   Genes: SLC27A6 or FABP3 or SLC27A1 or CD36 or SLC27A3 or FABP2 or FABP1 or FABP7 or FABP5 or SLC27A4 or FABP6 or FABP4 or FABP12 or FABP9

1552. MAR00311
   ATP [cytosol] + H2O [cytosol] + henicosanoic acid [cytosol] -> ADP [cytosol] + H+ [cytosol] + henicosanoic acid [extracellular] + Pi [cytosol]
   Genes: ABCA1 Closed in the default model.

1553. MAR00187
   lauric acid [extracellular] -> lauric acid [cytosol]
   Genes: SLC27A6 or FABP3 or SLC27A1 or CD36 or SLC27A3 or FABP2 or FABP1 or FABP7 or FABP5 or SLC27A4 or FABP6 or FABP4 or FABP12 or FABP9
   Evidence: PMID 12856180, 12883891, 11023036, 1554704, 18021224, 4553030, 793184, 8725559, 8781017, 12739169
   MetaNetX MNXR97211 Closed in the default model.

1554. MAR00190
   ATP [cytosol] + H2O [cytosol] + lauric acid [cytosol] -> ADP [cytosol] + H+ [cytosol] + lauric acid [extracellular] + Pi [cytosol]
   Genes: CA12 or CA2 or CA9 or CA14 or CA6 or CA1 or NAE1 or CA3 or ABCA1 or AP1G1 or CA4 or CA7 or CA5B or CA5A or CA8 or CA13
   Evidence: PMID 16858612
   MetaNetX MNXR105499

1555. MAR00330
   lignocerate [extracellular] -> lignocerate [cytosol]
   Genes: SLC27A6 or FABP3 or SLC27A1 or CD36 or SLC27A3 or FABP2 or FABP1 or FABP7 or FABP5 or SLC27A4 or FABP6 or FABP4 or FABP12 or FABP9
   Evidence: PMID 12856180, 12883891, 11023036, 1554704, 18021224, 4553030, 793184, 8725559, 8781017, 12739169
   MetaNetX MNXR101065 Closed in the default model.

1556. MAR00335
   ATP [cytosol] + H2O [cytosol] + lignocerate [cytosol] -> ADP [cytosol] + H+ [cytosol] + lignocerate [extracellular] + Pi [cytosol]
   Genes: ABCA1
   Evidence: PMID 16858612
   MetaNetX MNXR105494 Closed in the default model.

1557. MAR08946, EC 6.2.1.-
   lignocerate [extracellular] + Na+ [extracellular] -> lignocerate [cytosol] + Na+ [cytosol]
   Genes: SLC27A6 or SLC27A1 or SLC27A3 or SLC27A4
   MetaNetX MNXR99459 Closed in the default model.

1558. Lignocerate Transport by FATP
   ATP [cytosol] + CoA [cytosol] + lignocerate [extracellular] -> AMP [cytosol] + PPi [cytosol] + tetracosanoyl-CoA [cytosol]
   Genes: SLC27A1 or SLC27A2

1559. MAR03019
   tetracosanoyl-CoA [cytosol] <-> tetracosanoyl-CoA [peroxisome]
   Genes: ABCD1

1560. Transport of Lignocericyl Coenzyme A from Cytosol to Peroxisome.
   ATP [cytosol] + H2O [cytosol] + tetracosanoyl-CoA [cytosol] -> ADP [cytosol] + H+ [cytosol] + Pi [cytosol] + tetracosanoyl-CoA [peroxisome]
   Genes: ABCD1 and ABCD2
   Evidence: PMID 17039367, 11248239, 18854420
   MetaNetX MNXR101061

1561. MAR00396
   linoleate [extracellular] -> linoleate [cytosol]
   Genes: SLC27A6 or FABP3 or SLC27A1 or CD36 or SLC27A3 or FABP2 or FABP1 or FABP7 or FABP5 or SLC27A4 or FABP6 or FABP4 or FABP12 or FABP9
   Evidence: PMID 12883891, 12856180, 11023036, 1554704, 18021224, 4553030, 793184, 8725559, 8781017, 12739169
   MetaNetX MNXR101107 Closed in the default model.

1562. MAR00399
   ATP [cytosol] + H2O [cytosol] + linoleate [cytosol] -> ADP [cytosol] + H+ [cytosol] + linoleate [extracellular] + Pi [cytosol]
   Genes: ABCA1
   Evidence: PMID 16858612
   MetaNetX MNXR105490 Closed in the default model.

1563. Uptake of Linoleic Acid
   ATP [cytosol] + CoA [cytosol] + linoleate [extracellular] -> AMP [cytosol] + linoleoyl-CoA [cytosol] + PPi [cytosol]
   Genes: SLC27A4
   Evidence: PMID 10518211, 20086080, 12856180, 26635907
   MetaNetX MNXR101075

1564. MAR03013
   ATP [cytosol] + H2O [cytosol] + linoleoyl-CoA [cytosol] -> ADP [cytosol] + H+ [cytosol] + linoleoyl-CoA [peroxisome] + Pi [cytosol]
   Genes: IDH3G or PDZD4 or ABCD1 or SLC6A8 or PNCK or DUSP9 or SSR4 or SRPK3 or BCAP31 or PLXNB3 or L1CAM
   Evidence: PMID 18619829
   MetaNetX MNXR106314

1565. Transport Reaction, EC 2.3.1.15
   linoleoyl-CoA [cytosol] -> linoleoyl-CoA [endoplasmic reticulum]
   Evidence: PMID 17466261
   MetaNetX MNXR105455 Closed in the default model.

1566. MAR00236
   margaric acid [extracellular] -> margaric acid [cytosol]
   Genes: SLC27A6 or FABP3 or SLC27A1 or CD36 or SLC27A3 or FABP2 or FABP1 or FABP7 or FABP5 or SLC27A4 or FABP6 or FABP4 or FABP12 or FABP9

1567. MAR00239
   ATP [cytosol] + H2O [cytosol] + margaric acid [cytosol] -> ADP [cytosol] + H+ [cytosol] + margaric acid [extracellular] + Pi [cytosol]
   Genes: ABCA1 Closed in the default model.

1568. MAR00304
   mead acid [extracellular] -> mead acid [cytosol]
   Genes: SLC27A6 or FABP3 or SLC27A1 or CD36 or SLC27A3 or FABP2 or FABP1 or FABP7 or FABP5 or SLC27A4 or FABP6 or FABP4 or FABP12 or FABP9

1569. MAR00307
   ATP [cytosol] + H2O [cytosol] + mead acid [cytosol] -> ADP [cytosol] + H+ [cytosol] + mead acid [extracellular] + Pi [cytosol]
   Genes: ABCA1 Closed in the default model.

1570. MAR00195
   myristic acid [extracellular] -> myristic acid [cytosol]
   Genes: SLC27A6 or FABP3 or SLC27A1 or CD36 or SLC27A3 or FABP2 or FABP1 or FABP7 or FABP5 or SLC27A4 or FABP6 or FABP4 or FABP12 or FABP9
   Evidence: PMID 12856180, 12883891, 11023036, 1554704, 18021224, 4553030, 793184, 8725559, 8781017, 12739169 Closed in the default model.